Glyoxylate Metabolism in Escherichia coli str. K-12 substr. MG1655
Subsystem of eco_living2 (igem2016-uoft-drylab/gol_FBA), a genome-scale metabolic model of Escherichia coli str. K-12 substr. MG1655. It holds 4 reactions and 4 genes.

- 2 Glyoxylate + H+ => 2-Hydroxy-3-oxopropanoate + CO2 in the cytoplasm. glyoxalate carboligase (EC 4.1.1.47), encoded by gcl [b0507].
- (R)-Glycerate + ATP => ADP + H+ + 3-Phospho-D-glycerate in the cytoplasm. glycerate kinase (EC 2.7.1.31), encoded by glxK [b0514].
- NADH + Glyoxylate + H+ => Glycolate + NAD+ in the cytoplasm. Glycolate dehydrogenase (NAD) (EC 1.1.1.26, 1.1.1.29, 1.1.1.79), encoded by ghrB [b3553] or ghrA [b1033].
- NADPH + Glyoxylate + H+ => Glycolate + NADP+ in the cytoplasm. Glycolate dehydrogenase (NADP) (EC 1.1.1.26), encoded by ghrA [b1033] or ghrB [b3553].

Genes: gcl, glxK, ghrB, ghrA